One subsystem of AGORA2 Enterococcus faecalis Merz89, a genome-scale metabolic model of Enterococcus faecalis Merz89, version 2.01: 5 reactions and 5 genes.

reaction | equation | compartment | EC | gene rule | PMID
Ferroxidase | 4 Fe2+ + 4 proton + O2 => 4 Fe3+ + 2 Water | cytosol | 1.16.3.1 | WU3_RS13045 | -
GTP diphosphokinase | ATP + GTP => AMP + Guanosine 3-diphosphate 5-triphosphate + proton | cytosol | 2.7.6.5 | WU3_RS07720 or WU3_RS10050 | -
5-Nucleotidase (dTMP) | Water + NMN => hydrogenphosphate + N-Ribosylnicotinamide | cytosol | 3.1.3.35, 3.1.3.5, 3.1.3.89 | WU3_RS14120 | -
Riboflavin Kinase | ATP + Riboflavin => ADP + FMN + proton | cytosol | 2.7.1.26 | 1169250.3.1256_17_19.peg | -
FMN Adenylyltransferase | ATP + FMN + proton => Flavin adenine dinucleotide oxidized + Diphosphate | cytosol | 2.7.7.2 | 1169250.3.1256_17_19.peg | -

Genes: WU3_RS13045, 1169250.3.1256_17_19.peg, WU3_RS07720, WU3_RS10050, WU3_RS14120

Subsystem: Vitamin B2 metabolism